Lactobacillus brevis strain SF15B (Tjmoutinho/Lactobacillus): Reactions with no subsystem (part 1 of 2)
Organism: Levilactobacillus brevis
295 reactions and 224 genes.

1. N-Acyl-L-aspartate amidohydrolase (rxn00390_c), EC 3.5.1.15
   H2O + N-Acyl-L-aspartate <-> L-Aspartate + Carboxylic acid  (cytosol)
   Genes: 1580_._168_._peg_._2241

2. aminopeptidase (rxn12637_c), EC 3.4.13.18
   H2O + gly-asp-L <-> Glycine + L-Aspartate  (cytosol)
   Genes: (1580_._168_._peg_._1377 or 1580_._168_._peg_._676) or 1580_._168_._peg_._2060

3. Gly-Phe aminopeptidase (rxn12846_c), EC 3.4.11.2
   H2O + Gly-Phe <-> Glycine + L-Phenylalanine  (cytosol)
   Genes: (1580_._168_._peg_._1377 or 1580_._168_._peg_._676) or 1580_._168_._peg_._2060

4. aminopeptidase (rxn12641_c), EC 3.4.13.18
   H2O + L-alanylglycine <-> Glycine + L-Alanine  (cytosol)
   Genes: (1580_._168_._peg_._1377 or 1580_._168_._peg_._676) or 1580_._168_._peg_._2060

5. Gly-Try aminopeptidase (rxn12847_c), EC 3.4.11.2
   H2O + Gly-Tyr <-> Glycine + L-Tyrosine  (cytosol)
   Genes: (1580_._168_._peg_._1377 or 1580_._168_._peg_._676) or 1580_._168_._peg_._2060

6. aminopeptidase (rxn12646_c), EC 3.4.13.18
   H2O + Gly-Gln <-> Glycine + L-Glutamine  (cytosol)
   Genes: (1580_._168_._peg_._1377 or 1580_._168_._peg_._676) or 1580_._168_._peg_._2060

7. Gly-Cys aminopeptidase (rxn12844_c), EC 3.4.11.2
   H2O + Gly-Cys <-> Glycine + L-Cysteine  (cytosol)
   Genes: (1580_._168_._peg_._1377 or 1580_._168_._peg_._676) or 1580_._168_._peg_._2060

8. methionyl aminopeptidase (rxn12634_c)
   H2O + gly-glu-L <-> L-Glutamate + Glycine  (cytosol)
   Genes: (1580_._168_._peg_._1377 or 1580_._168_._peg_._676) or 1580_._168_._peg_._2060

9. 10-Formyltetrahydrofolate:L-glutamate ligase (ADP-forming) (rxn01210_c), EC 6.3.2.12, 6.3.2.17
   ATP + L-Glutamate + 10-Formyltetrahydrofolate -> ADP + Phosphate + H+ + 10-Formyl-THF-L-glutamate  (cytosol)
   Genes: 1580_._168_._peg_._1633 and 1580_._168_._peg_._1633

10. methionyl aminopeptidase (rxn12640_c)
   H2O + ala-L-glu-L <-> L-Glutamate + L-Alanine  (cytosol)
   Genes: (1580_._168_._peg_._1377 or 1580_._168_._peg_._676) or 1580_._168_._peg_._2060

11. 4-Hydroxy-L-glutamate:2-oxoglutarate aminotransferase (rxn02339_c), EC 2.6.1.23
   2-Oxoglutarate + 4-Hydroxy-L-glutamate <-> L-Glutamate + 4-Hydroxy-2-oxoglutarate  (cytosol)
   Genes: 1580_._168_._peg_._1412 or 1580_._168_._peg_._1494

12. ATP:L-glutamate 1-phosphotransferase (rxn00181_c), EC 2.7.2.13
   ATP + L-Glutamate + H+ <-> ADP + L-Glutamyl 1-phosphate  (cytosol)
   Genes: 1580_._168_._peg_._53

13. GramPositiveBiomass auto biomass (bio1)
   41.2914 ATP + 0.00793966 NAD + 0.00793966 NADP + 0.00793966 CoA + 0.00793966 FAD + 0.00793966 Pyridoxal phosphate + 0.00793966 S-Adenosyl-L-methionine + 0.261005 L-Glutamate + 0.00793966 Heme + 0.00793966 Mn2+ + 0.409331 Glycine + 0.00793966 Zn2+ + 0.267561 L-Alanine + 0.0424026 GTP + 0.323695 L-Lysine + 0.148326 L-Aspartate + 0.00793966 GSH + 0.00793966 Sulfate + 0.193398 L-Arginine + 0.0261242 CTP + 0.261005 L-Glutamine + 0.216753 L-Serine + 0.00793966 TPP + 0.00793966 Cu2+ + 0.113498 L-Methionine + 0.0282247 UTP + 0.00793966 Ca2+ + 0.0544956 L-Tryptophan + 0.176189 L-Phenylalanine + 41.257 H+ + 0.11104 L-Tyrosine + 0.056954 L-Cysteine + 0.00793966 Tetrahydrofolate + 0.00793966 Cl- + 0.34746 L-Leucine + 0.0145364 dATP + 0.00793966 Putrescine + 0.0819482 L-Histidine + 0.161028 L-Proline + 0.148326 L-Asparagine + 0.00793966 Co2+ + 0.307716 L-Valine + 0.186842 L-Threonine + 0.00793966 Calomide + 0.00793966 10-Formyltetrahydrofolate + 0.00793966 K+ + 0.00793966 Riboflavin + 0.0123381 dGTP + 0.00793966 Mg + 0.00793966 Spermidine + 0.270429 L-Isoleucine + 0.00793966 5-Methyltetrahydrofolate + 0.0123381 dCTP + 0.0145364 TTP + 0.00793966 Siroheme + 0.00180606 Bactoprenyl diphosphate + 0.00793966 Fe2+ + 0.00793966 fe3 + 0.00180606 tcam + 0.00793966 ACP + 0.00793966 2-Demethylmenaquinone 8 + 0.00793966 Menaquinone 8 + 0.00858713 phosphatidylethanolamine dioctadecanoyl + 0.00858713 Phosphatidylglycerol dioctadecanoyl + 0.00793966 Ubiquinone-8 + 0.00180606 Peptidoglycan polymer (n subunits) + 0.00180606 glycerol teichoic acid (n=45), linked, unsubstituted + 0.00180606 glycerol teichoic acid (n=45), linked, D-ala substituted + 0.00180606 glycerol teichoic acid (n=45), linked, glucose substituted + 0.00858713 Diisoheptadecanoylphosphatidylethanolamine + 0.00858713 Dianteisoheptadecanoylphosphatidylethanolamine + 0.00858713 Diisoheptadecanoylphosphatidylglycerol + 0.00858713 Dianteisoheptadecanoylphosphatidylglycerol + 0.00180606 Stearoyllipoteichoic acid (n=24), linked, unsubstituted + 0.00180606 Isoheptadecanoyllipoteichoic acid (n=24), linked, unsubstituted + 0.00180606 Anteisoheptadecanoyllipoteichoic acid (n=24), linked, unsubstituted + 0.00180606 Stearoyllipoteichoic acid (n=24), linked, glucose substituted + 0.00180606 Isoheptadecanoyllipoteichoic acid (n=24), linked, glucose substituted + 0.00180606 Anteisoheptadecanoyllipoteichoic acid (n=24), linked, glucose substituted + 0.00180606 Stearoyllipoteichoic acid (n=24), linked, N-acetyl-D-glucosamine + 0.00180606 Isoheptadecanoyllipoteichoic acid (n=24), linked, N-acetyl-D-glucosamine + 0.00180606 Anteisoheptadecanoyllipoteichoic acid (n=24), linked, N-acetyl-D-glucosamine + 0.00180606 Stearoyllipoteichoic acid (n=24), linked, D-alanine substituted + 0.00180606 Isoheptadecanoyllipoteichoic acid (n=24), linked, D-alanine substituted + 0.00180606 Anteisoheptadecanoyllipoteichoic acid (n=24), linked, D-alanine substituted + 0.00858713 Stearoylcardiolipin (B. subtilis) + 0.00858713 Isoheptadecanoylcardiolipin (B. subtilis) + 0.00858713 Anteisoheptadecanoylcardiolipin (B. subtilis) + Protein biosynthesis + DNA replication + RNA transcription -> 45.354 H2O + 41.257 ADP + 41.2491 Phosphate + 0.184895 PPi + 0.00793966 Dimethylbenzimidazole + 0.00793966 Cobinamide + Biomass + 0.00793966 apo-ACP + 0.00722423 Peptidoglycan polymer (n-1 subunits)  (cytosol)

14. Teichoic acid (glucose substituted) export (rxn10195_c), EC 3.6.3.40
   Prenol-45n teichoic acid-glucose substituted + Peptidoglycan polymer (n-1 subunits) <-> H+ + Undecaprenylphosphate + glycerol teichoic acid (n=45), linked, glucose substituted  (cytosol)
   Genes: 1580_._168_._peg_._22 and 1580_._168_._peg_._2384

15. Teichoic acid (unsubstituted) export (rxn10194_c), EC 3.6.3.40
   Prenol-45n teichoic acid + Peptidoglycan polymer (n-1 subunits) <-> H+ + Undecaprenylphosphate + glycerol teichoic acid (n=45), linked, unsubstituted  (cytosol)
   Genes: 1580_._168_._peg_._22 and 1580_._168_._peg_._2384

16. Teichoic acid (D-alanine substituted) export (rxn10196_c), EC 3.6.3.40
   Prenol-45n teichoic acid-alanine substituted + Peptidoglycan polymer (n-1 subunits) <-> H+ + Undecaprenylphosphate + glycerol teichoic acid (n=45), linked, D-ala substituted  (cytosol)
   Genes: 1580_._168_._peg_._22 and 1580_._168_._peg_._2384

17. Peptidoglycan subunit synthesis (rxn10199_c)
   Undecaprenyl-diphospho-N-acetylmuramoyl--N-acetylglucosamine-L-ala-D-glu-meso-2-6-diaminopimeloyl-D-ala-D-ala + Peptidoglycan polymer (n-1 subunits) <-> Bactoprenyl diphosphate + Peptidoglycan polymer (n subunits)  (cytosol)
   Genes: 1580_._168_._peg_._1490 or 1580_._168_._peg_._2285 or 1580_._168_._peg_._724

18. methionyl aminopeptidase (rxn12644_c)
   H2O + ala-L-Thr-L <-> L-Alanine + L-Threonine  (cytosol)
   Genes: (1580_._168_._peg_._1377 or 1580_._168_._peg_._676) or 1580_._168_._peg_._2060

19. aminopeptidase (rxn12639_c), EC 3.4.13.18
   H2O + Ala-Gln <-> L-Alanine + L-Glutamine  (cytosol)
   Genes: (1580_._168_._peg_._1377 or 1580_._168_._peg_._676) or 1580_._168_._peg_._2060

20. aminopeptidase (rxn12633_c), EC 3.4.13.18
   H2O + ala-L-asp-L <-> L-Alanine + L-Aspartate  (cytosol)
   Genes: (1580_._168_._peg_._1377 or 1580_._168_._peg_._676) or 1580_._168_._peg_._2060

21. aminopeptidase (rxn12642_c), EC 3.4.13.18
   H2O + Ala-His <-> L-Alanine + L-Histidine  (cytosol)
   Genes: (1580_._168_._peg_._1377 or 1580_._168_._peg_._676) or 1580_._168_._peg_._2060

22. methionyl aminopeptidase (rxn12636_c)
   H2O + H+ + met-L-ala-L <-> L-Alanine + L-Methionine  (cytosol)
   Genes: (1580_._168_._peg_._1377 or 1580_._168_._peg_._676) or 1580_._168_._peg_._2060

23. aminopeptidase (rxn12635_c), EC 3.4.13.18
   H2O + Gly-Met <-> Glycine + L-Methionine  (cytosol)
   Genes: (1580_._168_._peg_._1377 or 1580_._168_._peg_._676) or 1580_._168_._peg_._2060

24. Gly-Leu aminopeptidase (rxn12845_c), EC 3.4.11.2
   H2O + Gly-Leu <-> Glycine + L-Leucine  (cytosol)
   Genes: (1580_._168_._peg_._1377 or 1580_._168_._peg_._676) or 1580_._168_._peg_._2060

25. Glycodeoxycholate amidohydrolase (rxn03094_c), EC 3.5.1.24
   H2O + Glycodeoxycholate <-> Glycine + Deoxycholate  (cytosol)
   Genes: 1580_._168_._peg_._113 or 1580_._168_._peg_._1454 or 1580_._168_._peg_._1473 or 1580_._168_._peg_._1969 or 1580_._168_._peg_._2391

26. methionyl aminopeptidase (rxn12645_c)
   H2O + gly-asn-L <-> Glycine + L-Asparagine  (cytosol)
   Genes: (1580_._168_._peg_._1377 or 1580_._168_._peg_._676) or 1580_._168_._peg_._2060

27. Taurodeoxycholate amidohydrolase (rxn03095_c), EC 3.5.1.24
   H2O + Taurodeoxycholate <-> Taurine + Deoxycholate  (cytosol)
   Genes: 1580_._168_._peg_._113 or 1580_._168_._peg_._1454 or 1580_._168_._peg_._1473 or 1580_._168_._peg_._1969 or 1580_._168_._peg_._2391

28. thiazole phosphate synthesis (rxn09310_c)
   ATP + L-Tyrosine + L-Cysteine + 1-deoxy-D-xylulose5-phosphate -> H2O + CO2 + PPi + AMP + L-Alanine + 2 H+ + 4-Methyl-5--2-phosphoethyl-thiazole + 4-Hydroxy-benzylalcohol  (cytosol)
   Genes: 1580_._168_._peg_._2176

29. O-Acylcarnitine acylhydrolase (rxn06062_c), EC 3.1.1.28
   H2O + O-Acylcarnitine <-> Carboxylic acid + H+ + Carnitine  (cytosol)
   Genes: 1580_._168_._peg_._911

30. Acyl-CoA hydrolase (rxn05824_c), EC 3.1.2.18, 3.1.2.19, 3.1.2.20
   H2O + Acyl-CoA <-> CoA + Carboxylic acid + 2 H+  (cytosol)
   Genes: 1580_._168_._peg_._574

31. rxn07056 (rxn07056_c), EC 3.5.1.1, 3.5.1.12, 3.5.1.19
   H2O + Amide <-> NH3 + Carboxylic acid  (cytosol)
   Genes: 1580_._168_._peg_._187 or 1580_._168_._peg_._309 or 1580_._168_._peg_._635

32. isohexadecanoyl-lipoteichoic acid synthesis (n=24), linked, unsubstituted (rxn10297_c), EC 2.7.8.12
   24 CDPglycerol + Diglucosyl-1,2 diisohexadecanoylglycerol <-> 24 CMP + 24 H+ + Isohexadecanoyllipoteichoic acid (n=24), linked, unsubstituted  (cytosol)
   Genes: 1580_._168_._peg_._124 or 1580_._168_._peg_._2383

33. isohexadecanoyl-lipoteichoic acid synthesis (n=24), unlinked, D-alanine substituted (rxn10324_c)
   24 ATP + 24 D-Alanine + Isohexadecanoyllipoteichoic acid (n=24), linked, unsubstituted -> 24 PPi + 24 AMP + 48 H+ + Isohexadecanoyllipoteichoic acid (n=24), linked, D-alanine substituted  (cytosol)
   Genes: 1580_._168_._peg_._809

34. isohexadecanoyl-lipoteichoic acid synthesis (n=24), linked, glucose substituted (rxn10306_c), EC 2.4.1.52
   24 UDP-glucose + Isohexadecanoyllipoteichoic acid (n=24), linked, unsubstituted <-> 24 UDP + Isohexadecanoyllipoteichoic acid (n=24), linked, glucose substituted  (cytosol)
   Genes: 1580_._168_._peg_._1224 or 1580_._168_._peg_._1226 or 1580_._168_._peg_._1227 or 1580_._168_._peg_._1229 or 1580_._168_._peg_._1230

35. (S,S)-Butane-2,3-diol:NAD+ oxidoreductase (rxn02632_c)
   NAD + (S,S)-2,3-Butanediol <-> NADH + H+ + (S)-Acetoin  (cytosol)
   Genes: 1580_._168_._peg_._13 or 1580_._168_._peg_._308

36. [Acyl-carrier-protein] acetyltransferase (rxn05457_c)
   CoA + Myristoyl-ACP <-> Myristoyl-CoA + ACP  (cytosol)
   Genes: 1580_._168_._peg_._2485

37. stearyl-ACP:[acyl-carrier-protein] transferase (rxn05459_c), EC 2.3.1.3
   CoA + H+ + Octodecanoyl-ACP <-> strcoa + ACP  (cytosol)
   Genes: 1580_._168_._peg_._2485

38. 13-methyl-tetra-decanoyl-ACP:[acyl-carrier-protein] transferase (rxn05453_c), EC 2.3.1.0
   CoA + 2 H+ + 13-methyl-tetra-decanoyl-ACP <-> fa3coa + ACP  (cytosol)
   Genes: 1580_._168_._peg_._2485

39. 2-methylbutanoyl-CoA:[acyl-carrier-protein] transferase (rxn05358_c), EC 2.3.1.0
   2-Methylbutyryl-CoA + ACP <-> CoA + H+ + 2-methylbutyryl-ACP  (cytosol)
   Genes: 1580_._168_._peg_._2485

40. 4-methyl-3-oxo-hexanoyl-ACP:malonyl-[acyl-carrier-protein] C-acyltransferase (decarboxylating) (rxn05359_c), EC 2.3.1.0
   Malonyl-acyl-carrierprotein- + 2-methylbutyryl-ACP -> CO2 + ACP + 4-methyl-3-oxo-hexanoyl-ACP  (cytosol)
   Genes: 1580_._168_._peg_._2483 and 1580_._168_._peg_._2487

41. 2-methylpropionyl-CoA:[acyl-carrier-protein] transferase (rxn05408_c), EC 2.3.1.0
   Isobutyryl-CoA + ACP <-> CoA + H+ + isobutyryl-ACP  (cytosol)
   Genes: 1580_._168_._peg_._2485

42. 2-methylpropionyl-ACP:malonyl-[acyl-carrier-protein] C-acyltransferase (decarboxylating) (rxn05409_c), EC 2.3.1.0
   Malonyl-acyl-carrierprotein- + isobutyryl-ACP -> CO2 + ACP + 4-methyl-3-oxo-pentanoyl-ACP  (cytosol)
   Genes: 1580_._168_._peg_._2483 and 1580_._168_._peg_._2487

43. 14-methyl-hexa-decanoyl-ACP:[acyl-carrier-protein] transferase (rxn05452_c), EC 2.3.1.0
   CoA + 2 H+ + 14-methyl-hexa-decanoyl-ACP <-> fa12coa + ACP  (cytosol)
   Genes: 1580_._168_._peg_._2485

44. anteisoheptadecanoyl-glycerol-3-phosphate O-acyltransferase (rxn10206_c), EC 2.3.1.15
   Glycerol-3-phosphate + fa12coa -> CoA + 1-anteisoheptadecanoyl-sn-glycerol 3-phosphate  (cytosol)

45. anteisoheptadecanoyl-1-acylglycerol-3-phosphate O-acyltransferase (rxn10215_c), EC 2.3.1.51
   fa12coa + 1-anteisoheptadecanoyl-sn-glycerol 3-phosphate -> CoA + H+ + 1,2-dianteisoheptadecanoyl-sn-glycerol 3-phosphate  (cytosol)

46. anteisoheptadecanoyl-Diacylglycerol kinase (rxn10254_c), EC 2.7.1.107
   ATP + 1,2-Dianteisoheptadecanoyl-sn-glycerol <-> ADP + 1,2-dianteisoheptadecanoyl-sn-glycerol 3-phosphate  (cytosol)
   Genes: 1580_._168_._peg_._2374

47. anteisoheptadecanoyl-phosphatidate cytidylyltransferase (rxn10221_c), EC 2.7.7.41
   CTP + 1,2-dianteisoheptadecanoyl-sn-glycerol 3-phosphate <-> PPi + H+ + CDP-1,2-dianteisoheptadecanoylglycerol  (cytosol)
   Genes: 1580_._168_._peg_._830

48. anteisoheptadecanoyl-CDPdiacylglycerol:sn-glycerol-3-phosphate 3-phosphatidyltransferase (rxn10260_c), EC 2.7.8.5
   Glycerol-3-phosphate + CDP-1,2-dianteisoheptadecanoylglycerol <-> CMP + Dianteisoheptadecanoylphosphatidylglycerophosphate  (cytosol)
   Genes: 1580_._168_._peg_._1646

49. anteisoheptadecanoyl-Phosphatidylglycerophosphate phosphohydrolase (rxn10266_c), EC 3.1.3.27
   H2O + Dianteisoheptadecanoylphosphatidylglycerophosphate -> Phosphate + H+ + Dianteisoheptadecanoylphosphatidylglycerol  (cytosol)

50. anteisoheptadecanoyl-cardiolipin synthase (rxn10338_c)
   2 Dianteisoheptadecanoylphosphatidylglycerol -> Glycerol + Anteisoheptadecanoylcardiolipin (B. subtilis)  (cytosol)

51. Glycerophosphodiester phosphodiesterase (Glycerophosphoglycerol) (rxn08669_c), EC 3.1.4.46
   H2O + Glycerophosphoglycerol <-> H+ + Glycerol-3-phosphate + Glycerol  (cytosol)
   Genes: 1580_._168_._peg_._1895 or 1580_._168_._peg_._2049 or 1580_._168_._peg_._446

52. isopentadecanoyl-CDPdiacylglycerol:sn-glycerol-3-phosphate 3-phosphatidyltransferase (rxn10262_c), EC 2.7.8.5
   Glycerol-3-phosphate + CDP-1,2-diisopentadecanoylglycerol <-> CMP + Diisopentadecanoylphosphatidylglycerophosphate  (cytosol)
   Genes: 1580_._168_._peg_._1646

53. anteisopentadecanoyl-CDPdiacylglycerol:sn-glycerol-3-phosphate 3-phosphatidyltransferase (rxn10263_c), EC 2.7.8.5
   Glycerol-3-phosphate + CDP-1,2-dianteisopentadecanoylglycerol <-> CMP + Dianteisopentadecanoylphosphatidylglycerophosphate  (cytosol)
   Genes: 1580_._168_._peg_._1646

54. Phosphatidylglycerol synthase (n-C16:0) (rxn09111_c), EC 2.7.8.5
   Glycerol-3-phosphate + CDP-1,2-dihexadecanoylglycerol <-> CMP + Phosphatidylglycerophosphate dihexadecanoyl  (cytosol)
   Genes: 1580_._168_._peg_._1646

55. Phosphatidylglycerol synthase (n-C18:1) (rxn09114_c), EC 2.7.8.5
   Glycerol-3-phosphate + CDP-1,2-dioctadec-11-enoylglycerol <-> CMP + Phosphatidylglycerophosphate dioctadec-11-enoyl  (cytosol)
   Genes: 1580_._168_._peg_._1646

56. isohexadecanoyl-CDPdiacylglycerol:sn-glycerol-3-phosphate 3-phosphatidyltransferase (rxn10264_c), EC 2.7.8.5
   Glycerol-3-phosphate + CDP-1,2-diisohexadecanoylglycerol <-> CMP + Diisohexadecanoylphosphatidylglycerophosphate  (cytosol)
   Genes: 1580_._168_._peg_._1646

57. Phosphatidylglycerol synthase (n-C18:0) (rxn09113_c), EC 2.7.8.5
   Glycerol-3-phosphate + CDP-1,2-dioctadecanoylglycerol <-> CMP + Phosphatidylglycerophosphate dioctadecanoyl  (cytosol)
   Genes: 1580_._168_._peg_._1646

58. Phosphatidylglycerol synthase (n-C14:1) (rxn09110_c), EC 2.7.8.5
   Glycerol-3-phosphate + CDP-1,2-ditetradec-7-enoylglycerol <-> CMP + Phosphatidylglycerophosphate ditetradec-7-enoyl  (cytosol)
   Genes: 1580_._168_._peg_._1646

59. Phosphatidylglycerol synthase (n-C14:0) (rxn09109_c), EC 2.7.8.5
   Glycerol-3-phosphate + CDP-1,2-ditetradecanoylglycerol <-> CMP + Phosphatidylglycerophosphate ditetradecanoyl  (cytosol)
   Genes: 1580_._168_._peg_._1646

60. isoheptadecanoyl-CDPdiacylglycerol:sn-glycerol-3-phosphate 3-phosphatidyltransferase (rxn10259_c), EC 2.7.8.5
   Glycerol-3-phosphate + CDP-1,2-diisoheptadecanoylglycerol <-> CMP + Diisoheptadecanoylphosphatidylglycerophosphate  (cytosol)
   Genes: 1580_._168_._peg_._1646

61. isoheptadecanoyl-Phosphatidylglycerophosphate phosphohydrolase (rxn10265_c), EC 3.1.3.27
   H2O + Diisoheptadecanoylphosphatidylglycerophosphate -> Phosphate + H+ + Diisoheptadecanoylphosphatidylglycerol  (cytosol)

62. isoheptadecanoyl-cardiolipin synthase (rxn10337_c)
   2 Diisoheptadecanoylphosphatidylglycerol -> Glycerol + Isoheptadecanoylcardiolipin (B. subtilis)  (cytosol)

63. isotetradecanoyl-CDPdiacylglycerol:sn-glycerol-3-phosphate 3-phosphatidyltransferase (rxn10261_c), EC 2.7.8.5
   Glycerol-3-phosphate + CDP-1,2-diisotetradecanoylglycerol <-> CMP + Diisotetradecanoylphosphatidylglycerophosphate  (cytosol)
   Genes: 1580_._168_._peg_._1646

64. Phosphatidylglycerol synthase (n-C12:0) (rxn09108_c), EC 2.7.8.5
   Glycerol-3-phosphate + CDP-1,2-didodecanoylglycerol <-> CMP + Phosphatidylglycerophosphate didodecanoyl  (cytosol)
   Genes: 1580_._168_._peg_._1646

65. Phosphatidylglycerol synthase (n-C16:1) (rxn09112_c), EC 2.7.8.5
   Glycerol-3-phosphate + CDP-1,2-dihexadec-9-enoylglycerol <-> CMP + Phosphatidylglycerophosphate dihexadec-9-enoyl  (cytosol)
   Genes: 1580_._168_._peg_._1646

66. Lysophospholipase L2 (2-acylglycerophosphotidate, n-C18:0) (rxn08822_c), EC 3.1.1.5
   2 H+ + Glycerol-3-phosphate + ocdca -> H2O + 2-octadecanoyl-sn-glycerol 3-phosphate  (cytosol)

67. Phospholipase A1 (phosphatidate, n-C18:0) (periplasm) (rxn09128_c), EC 3.1.1.32
   H+ + ocdca + 2-octadecanoyl-sn-glycerol 3-phosphate -> H2O + 1,2-dioctadecanoyl-sn-glycerol 3-phosphate  (cytosol)

68. CDP-diacylglycerol synthetase (n-C18:0) (rxn08311_c), EC 2.7.7.41
   CTP + 1,2-dioctadecanoyl-sn-glycerol 3-phosphate <-> PPi + H+ + CDP-1,2-dioctadecanoylglycerol  (cytosol)
   Genes: 1580_._168_._peg_._830

69. diacylglycerol kinase (n-C18:0) (rxn08299_c), EC 2.7.1.107
   ATP + 1,2-Diacyl-sn-glycerol dioctadecanoyl <-> ADP + 1,2-dioctadecanoyl-sn-glycerol 3-phosphate  (cytosol)
   Genes: 1580_._168_._peg_._2374

70. isoheptadecanoyl-glycerol-3-phosphate O-acyltransferase (rxn10205_c), EC 2.3.1.15
   Glycerol-3-phosphate + fa11coa -> CoA + 1-isoheptadecanoyl-sn-glycerol 3-phosphate  (cytosol)

71. isoheptadecanoyl-1-acylglycerol-3-phosphate O-acyltransferase (rxn10214_c), EC 2.3.1.51
   fa11coa + 1-isoheptadecanoyl-sn-glycerol 3-phosphate -> CoA + H+ + 1,2-diisoheptadecanoyl-sn-glycerol 3-phosphate  (cytosol)

72. isoheptadecanoyl-Diacylglycerol kinase (rxn10253_c), EC 2.7.1.107
   ATP + 1,2-Diisoheptadecanoyl-sn-glycerol <-> ADP + 1,2-diisoheptadecanoyl-sn-glycerol 3-phosphate  (cytosol)
   Genes: 1580_._168_._peg_._2374

73. isoheptadecanoyl-phosphatidate cytidylyltransferase (rxn10220_c), EC 2.7.7.41
   CTP + 1,2-diisoheptadecanoyl-sn-glycerol 3-phosphate <-> PPi + H+ + CDP-1,2-diisoheptadecanoylglycerol  (cytosol)
   Genes: 1580_._168_._peg_._830

74. isoheptadecanoyl-CDPdiacylglycerol-serine O-phosphatidyltransferase (rxn10226_c), EC 2.7.8.8
   L-Serine + CDP-1,2-diisoheptadecanoylglycerol -> CMP + 2 H+ + Diisoheptadecanoylphosphatidylserine  (cytosol)

75. isoheptadecanoyl-phosphatidylserine decarboxylase (rxn10232_c), EC 4.1.1.65
   2 H+ + Diisoheptadecanoylphosphatidylserine -> CO2 + Diisoheptadecanoylphosphatidylethanolamine  (cytosol)

76. anteisoheptadecanoyl-CDPdiacylglycerol-serine O-phosphatidyltransferase (rxn10227_c), EC 2.7.8.8
   L-Serine + CDP-1,2-dianteisoheptadecanoylglycerol -> CMP + 2 H+ + Dianteisoheptadecanoylphosphatidylserine  (cytosol)

77. anteisoheptadecanoyl-phosphatidylserine decarboxylase (rxn10233_c), EC 4.1.1.65
   2 H+ + Dianteisoheptadecanoylphosphatidylserine -> CO2 + Dianteisoheptadecanoylphosphatidylethanolamine  (cytosol)

78. 12-methyl-tetra-decanoyl-ACP:[acyl-carrier-protein] transferase (rxn05451_c), EC 2.3.1.0
   CoA + 2 H+ + 12-methyl-tetra-decanoyl-ACP <-> fa4coa + ACP  (cytosol)
   Genes: 1580_._168_._peg_._2485

79. 12-methyl-tridecanoyl-ACP:[acyl-carrier-protein] transferase (rxn05455_c), EC 2.3.1.0
   CoA + 2 H+ + 12-methyl-tridecanoyl-ACP <-> fa1coa + ACP  (cytosol)
   Genes: 1580_._168_._peg_._2485

80. 15-methyl-hexa-decanoyl-ACP:[acyl-carrier-protein] transferase (rxn05454_c), EC 2.3.1.0
   CoA + 2 H+ + 15-methyl-hexa-decanoyl-ACP <-> fa11coa + ACP  (cytosol)
   Genes: 1580_._168_._peg_._2485

81. 14-methyl-pentadecanoyl-ACP:[acyl-carrier-protein] transferase (rxn05456_c), EC 2.3.1.0
   CoA + 2 H+ + 14-methyl-pentadecanoyl-ACP <-> fa6coa + ACP  (cytosol)
   Genes: 1580_._168_._peg_._2485

82. 3-methylbutanoyl-CoA:[acyl-carrier-protein] transferase (rxn05383_c), EC 2.3.1.0
   Isovaleryl-CoA + ACP <-> CoA + H+ + isovaleryl-ACP  (cytosol)
   Genes: 1580_._168_._peg_._2485

83. 3-methylbutanoyl-ACP:malonyl-[acyl-carrier-protein] C-acyltransferase (decarboxylating) (rxn05384_c), EC 2.3.1.0
   Malonyl-acyl-carrierprotein- + isovaleryl-ACP -> CO2 + ACP + 5-methyl-3-oxo-hexanoyl-ACP  (cytosol)
   Genes: 1580_._168_._peg_._2483 and 1580_._168_._peg_._2487

84. 5-methyl-3-oxo-hexanoyl-ACP:NADP+ oxidoreductase (rxn05385_c), EC 1.1.1.0
   NADPH + H+ + 5-methyl-3-oxo-hexanoyl-ACP -> NADP + 5-methyl-3-hydroxy-hexanoyl-ACP  (cytosol)

85. 5-methyl-3-hydroxy-hexanoyl-ACP hydro-lyase (rxn05386_c), EC 4.2.1.0
   5-methyl-3-hydroxy-hexanoyl-ACP -> H2O + 5-methyl-trans-hex-2-enoyl-ACP  (cytosol)

86. 5-methyl-trans-hex-2-enoyl-ACP:NAD+ oxidoreductase (A-specific) (rxn05439_c), EC 1.3.1.0
   NADH + H+ + 5-methyl-trans-hex-2-enoyl-ACP -> NAD + 5-methyl-hexanoyl-ACP  (cytosol)
   Genes: 1580_._168_._peg_._2493

87. 5-methyl-hexanoyl-ACP:malonyl-[acyl-carrier-protein] C-acyltransferase (decarboxylating) (rxn05388_c), EC 2.3.1.0
   Malonyl-acyl-carrierprotein- + 5-methyl-hexanoyl-ACP -> CO2 + ACP + 7-methyl-3-oxo-octanoyl-ACP  (cytosol)
   Genes: 1580_._168_._peg_._2483 and 1580_._168_._peg_._2487

88. 7-methyl-3-oxo-octanoyl-ACP:NADP+ oxidoreductase (rxn05389_c), EC 1.1.1.0
   NADPH + H+ + 7-methyl-3-oxo-octanoyl-ACP -> NADP + 7-methyl-3-hydroxy-octanoyl-ACP  (cytosol)

89. 7-methyl-3-hydroxy-octanoyl-ACP hydro-lyase (rxn05390_c), EC 4.2.1.0
   7-methyl-3-hydroxy-octanoyl-ACP -> H2O + 7-methyl-trans-oct-2-enoyl-ACP  (cytosol)

90. 7-methyl-trans-oct-2-enoyl-ACP:NAD+ oxidoreductase (A-specific) (rxn05440_c), EC 1.3.1.0
   NADH + H+ + 7-methyl-trans-oct-2-enoyl-ACP -> NAD + 7-methyl-octanoyl-ACP  (cytosol)
   Genes: 1580_._168_._peg_._2493

91. 7-methyl-octanoyl-ACP:malonyl-[acyl-carrier-protein] C-acyltransferase (decarboxylating) (rxn05392_c), EC 2.3.1.0
   Malonyl-acyl-carrierprotein- + 7-methyl-octanoyl-ACP -> CO2 + ACP + 9-methyl-3-oxo-decanoyl-ACP  (cytosol)
   Genes: 1580_._168_._peg_._2483 and 1580_._168_._peg_._2487

92. 9-methyl-3-oxo-decanoyl-ACP:NADP+ oxidoreductase (rxn05393_c), EC 1.1.1.0
   NADPH + H+ + 9-methyl-3-oxo-decanoyl-ACP -> NADP + 9-methyl-3-hydroxy-decanoyl-ACP  (cytosol)

93. 9-methyl-3-hydroxy-decanoyl-ACP hydro-lyase (rxn05394_c), EC 4.2.1.0
   9-methyl-3-hydroxy-decanoyl-ACP -> H2O + 9-methyl-trans-dec-2-enoyl-ACP  (cytosol)

94. 9-methyl-trans-dec-2-enoyl-ACP:NAD+ oxidoreductase (A-specific) (rxn05441_c), EC 1.3.1.0
   NADH + H+ + 9-methyl-trans-dec-2-enoyl-ACP -> NAD + 9-methyl-decanoyl-ACP  (cytosol)
   Genes: 1580_._168_._peg_._2493

95. 9-methyl-decanoyl-ACP:malonyl-[acyl-carrier-protein] C-acyltransferase (decarboxylating) (rxn05396_c), EC 2.3.1.0
   Malonyl-acyl-carrierprotein- + 9-methyl-decanoyl-ACP -> CO2 + ACP + 11-methyl-3-oxo-dodecanoyl-ACP  (cytosol)
   Genes: 1580_._168_._peg_._2483 and 1580_._168_._peg_._2487

96. 11-methyl-3-oxo-dodecanoyl-ACP:NADP+ oxidoreductase (rxn05397_c), EC 1.1.1.0
   NADPH + H+ + 11-methyl-3-oxo-dodecanoyl-ACP -> NADP + 11-methyl-3-hydroxy-dodecanoyl-ACP  (cytosol)

97. 11-methyl-3-hydroxy-dodecanoyl-ACP hydro-lyase (rxn05398_c), EC 4.2.1.0
   11-methyl-3-hydroxy-dodecanoyl-ACP -> H2O + 11-methyl-trans-dodec-2-enoyl-ACP  (cytosol)

98. 11-methyl-trans-dodec-2-enoyl-ACP:NAD+ oxidoreductase (A-specific) (rxn05442_c), EC 1.3.1.0
   NADH + H+ + 11-methyl-trans-dodec-2-enoyl-ACP -> NAD + 11-methyl-dodecanoyl-ACP  (cytosol)
   Genes: 1580_._168_._peg_._2493

99. 11-methyl-dodecanoyl-ACP:malonyl-[acyl-carrier-protein] C-acyltransferase (decarboxylating) (rxn05400_c), EC 2.3.1.0
   Malonyl-acyl-carrierprotein- + 11-methyl-dodecanoyl-ACP -> CO2 + ACP + 13-methyl-3-oxo-tetra-decanoyl-ACP  (cytosol)
   Genes: 1580_._168_._peg_._2483 and 1580_._168_._peg_._2487

100. 13-methyl-3-oxo-tetra-decanoyl-ACP:NADP+ oxidoreductase (rxn05401_c), EC 1.1.1.0
   NADPH + H+ + 13-methyl-3-oxo-tetra-decanoyl-ACP -> NADP + 13-methyl-3-hydroxy-tetra-decanoyl-ACP  (cytosol)

101. 13-methyl-3-hydroxy-tetra-decanoyl-ACP hydro-lyase (rxn05402_c), EC 4.2.1.0
   13-methyl-3-hydroxy-tetra-decanoyl-ACP -> H2O + 13-methyl-trans-tetra-dec-2-enoyl-ACP  (cytosol)

102. 13-methyl-trans-tetra-dec-2-enoyl-ACP:NAD+ oxidoreductase (A-specific) (rxn05443_c), EC 1.3.1.0
   NADH + H+ + 13-methyl-trans-tetra-dec-2-enoyl-ACP -> NAD + 13-methyl-tetra-decanoyl-ACP  (cytosol)
   Genes: 1580_._168_._peg_._2493

103. 13-methyl-tetra-decanoyl-ACP:malonyl-[acyl-carrier-protein] C-acyltransferase (decarboxylating) (rxn05404_c), EC 2.3.1.0
   Malonyl-acyl-carrierprotein- + 13-methyl-tetra-decanoyl-ACP -> CO2 + ACP + 15-methyl-3-oxo-hexa-decanoyl-ACP  (cytosol)
   Genes: 1580_._168_._peg_._2483 and 1580_._168_._peg_._2487

104. 15-methyl-3-oxo-hexa-decanoyl-ACP:NADP+ oxidoreductase (rxn05405_c), EC 1.1.1.0
   NADPH + H+ + 15-methyl-3-oxo-hexa-decanoyl-ACP -> NADP + 15-methyl-3-hydroxy-hexa-decanoyl-ACP  (cytosol)

105. 15-methyl-3-hydroxy-hexa-decanoyl-ACP hydro-lyase (rxn05406_c), EC 4.2.1.0
   15-methyl-3-hydroxy-hexa-decanoyl-ACP -> H2O + 15-methyl-trans-hexa-dec-2-enoyl-ACP  (cytosol)

106. 15-methyl-trans-hexa-dec-2-enoyl-ACP:NAD+ oxidoreductase (A-specific) (rxn05444_c), EC 1.3.1.0
   NADH + H+ + 15-methyl-trans-hexa-dec-2-enoyl-ACP -> NAD + 15-methyl-hexa-decanoyl-ACP  (cytosol)
   Genes: 1580_._168_._peg_._2493

107. 4-methyl-3-oxo-hexanoyl-ACP:NADP+ oxidoreductase (rxn05360_c), EC 1.1.1.0
   NADPH + H+ + 4-methyl-3-oxo-hexanoyl-ACP -> NADP + 4-methyl-3-hydroxy-hexanoyl-ACP  (cytosol)

108. 4-methyl-3-hydroxy-hexanoyl-ACP hydro-lyase (rxn05361_c), EC 4.2.1.0
   4-methyl-3-hydroxy-hexanoyl-ACP -> H2O + 4-methyl-trans-hex-2-enoyl-ACP  (cytosol)

109. 4-methyl-trans-hex-2-enoyl-ACP:NAD+ oxidoreductase (A-specific) (rxn05433_c), EC 1.3.1.0
   NADH + H+ + 4-methyl-trans-hex-2-enoyl-ACP -> NAD + 4-methyl-hexanoyl-ACP  (cytosol)
   Genes: 1580_._168_._peg_._2493

110. 4-methyl-hexanoyl-ACP:malonyl-[acyl-carrier-protein] C-acyltransferase (decarboxylating) (rxn05363_c), EC 2.3.1.0
   Malonyl-acyl-carrierprotein- + 4-methyl-hexanoyl-ACP -> CO2 + ACP + 6-methyl-3-oxo-octanoyl-ACP  (cytosol)
   Genes: 1580_._168_._peg_._2483 and 1580_._168_._peg_._2487

111. 6-methyl-3-oxo-octanoyl-ACP:NADP+ oxidoreductase (rxn05364_c), EC 1.1.1.0
   NADPH + H+ + 6-methyl-3-oxo-octanoyl-ACP -> NADP + 6-methyl-3-hydroxy-octanoyl-ACP  (cytosol)

112. 6-methyl-3-hydroxy-octanoyl-ACP hydro-lyase (rxn05365_c), EC 4.2.1.0
   6-methyl-3-hydroxy-octanoyl-ACP -> H2O + 6-methyl-trans-oct-2-enoyl-ACP  (cytosol)

113. 6-methyl-trans-oct-2-enoyl-ACP:NAD+ oxidoreductase (A-specific) (rxn05434_c), EC 1.3.1.0
   NADH + H+ + 6-methyl-trans-oct-2-enoyl-ACP -> NAD + 6-methyl-octanoyl-ACP  (cytosol)
   Genes: 1580_._168_._peg_._2493

114. 6-methyl-octanoyl-ACP:malonyl-[acyl-carrier-protein] C-acyltransferase (decarboxylating) (rxn05367_c), EC 2.3.1.0
   Malonyl-acyl-carrierprotein- + 6-methyl-octanoyl-ACP -> CO2 + ACP + 8-methyl-3-oxo-decanoyl-ACP  (cytosol)
   Genes: 1580_._168_._peg_._2483 and 1580_._168_._peg_._2487

115. 8-methyl-3-oxo-decanoyl-ACP:NADP+ oxidoreductase (rxn05368_c), EC 1.1.1.0
   NADPH + H+ + 8-methyl-3-oxo-decanoyl-ACP -> NADP + 8-methyl-3-hydroxy-decanoyl-ACP  (cytosol)

116. 8-methyl-3-hydroxy-decanoyl-ACP hydro-lyase (rxn05369_c), EC 4.2.1.0
   8-methyl-3-hydroxy-decanoyl-ACP -> H2O + 8-methyl-trans-dec-2-enoyl-ACP  (cytosol)

117. 8-methyl-trans-dec-2-enoyl-ACP:NAD+ oxidoreductase (A-specific) (rxn05435_c), EC 1.3.1.0
   NADH + H+ + 8-methyl-trans-dec-2-enoyl-ACP -> NAD + 8-methyl-decanoyl-ACP  (cytosol)
   Genes: 1580_._168_._peg_._2493

118. 8-methyl-decanoyl-ACP:malonyl-[acyl-carrier-protein] C-acyltransferase (decarboxylating) (rxn05371_c), EC 2.3.1.0
   Malonyl-acyl-carrierprotein- + 8-methyl-decanoyl-ACP -> CO2 + ACP + 10-methyl-3-oxo-dodecanoyl-ACP  (cytosol)
   Genes: 1580_._168_._peg_._2483 and 1580_._168_._peg_._2487

119. 10-methyl-3-oxo-dodecanoyl-ACP:NADP+ oxidoreductase (rxn05372_c), EC 1.1.1.0
   NADPH + H+ + 10-methyl-3-oxo-dodecanoyl-ACP -> NADP + 10-methyl-3-hydroxy-dodecanoyl-ACP  (cytosol)

120. 10-methyl-3-hydroxy-dodecanoyl-ACP hydro-lyase (rxn05373_c), EC 4.2.1.0
   10-methyl-3-hydroxy-dodecanoyl-ACP -> H2O + 10-methyl-trans-dodec-2-enoyl-ACP  (cytosol)

121. 10-methyl-trans-dodec-2-enoyl-ACP:NAD+ oxidoreductase (A-specific) (rxn05436_c), EC 1.3.1.0
   NADH + H+ + 10-methyl-trans-dodec-2-enoyl-ACP -> NAD + 10-methyl-dodecanoyl-ACP  (cytosol)
   Genes: 1580_._168_._peg_._2493

122. 10-methyl-dodecanoyl-ACP:malonyl-[acyl-carrier-protein] C-acyltransferase (decarboxylating) (rxn05375_c), EC 2.3.1.0
   Malonyl-acyl-carrierprotein- + 10-methyl-dodecanoyl-ACP -> CO2 + ACP + 12-methyl-3-oxo-tetra-decanoyl-ACP  (cytosol)
   Genes: 1580_._168_._peg_._2483 and 1580_._168_._peg_._2487

123. 12-methyl-3-oxo-tetra-decanoyl-ACP:NADP+ oxidoreductase (rxn05376_c), EC 1.1.1.0
   NADPH + H+ + 12-methyl-3-oxo-tetra-decanoyl-ACP -> NADP + 12-methyl-3-hydroxy-tetra-decanoyl-ACP  (cytosol)

124. 12-methyl-3-hydroxy-tetra-decanoyl-ACP hydro-lyase (rxn05377_c), EC 4.2.1.0
   12-methyl-3-hydroxy-tetra-decanoyl-ACP -> H2O + 12-methyl-trans-tetra-dec-2-enoyl-ACP  (cytosol)

125. 12-methyl-trans-tetra-dec-2-enoyl-ACP:NAD+ oxidoreductase (A-specific) (rxn05437_c), EC 1.3.1.0
   NADH + H+ + 12-methyl-trans-tetra-dec-2-enoyl-ACP -> NAD + 12-methyl-tetra-decanoyl-ACP  (cytosol)
   Genes: 1580_._168_._peg_._2493

126. 12-methyl-tetra-decanoyl-ACP:malonyl-[acyl-carrier-protein] C-acyltransferase (decarboxylating) (rxn05379_c), EC 2.3.1.0
   Malonyl-acyl-carrierprotein- + 12-methyl-tetra-decanoyl-ACP -> CO2 + ACP + 14-methyl-3-oxo-hexa-decanoyl-ACP  (cytosol)
   Genes: 1580_._168_._peg_._2483 and 1580_._168_._peg_._2487

127. 14-methyl-3-oxo-hexa-decanoyl-ACP:NADP+ oxidoreductase (rxn05380_c), EC 1.1.1.0
   NADPH + H+ + 14-methyl-3-oxo-hexa-decanoyl-ACP -> NADP + 14-methyl-3-hydroxy-hexa-decanoyl-ACP  (cytosol)

128. 14-methyl-3-hydroxy-hexa-decanoyl-ACP hydro-lyase (rxn05381_c), EC 4.2.1.0
   14-methyl-3-hydroxy-hexa-decanoyl-ACP -> H2O + 14-methyl-trans-hexa-dec-2-enoyl-ACP  (cytosol)

129. 14-methyl-trans-hexa-dec-2-enoyl-ACP:NAD+ oxidoreductase (A-specific) (rxn05438_c), EC 1.3.1.0
   NADH + H+ + 14-methyl-trans-hexa-dec-2-enoyl-ACP -> NAD + 14-methyl-hexa-decanoyl-ACP  (cytosol)
   Genes: 1580_._168_._peg_._2493

130. DNA replication (rxn13783_c)
   -> DNA replication  (cytosol)
   Genes: 1580_._168_._peg_._1053 and 1580_._168_._peg_._1399 and 1580_._168_._peg_._1556 and 1580_._168_._peg_._1562 and 1580_._168_._peg_._1563 and 1580_._168_._peg_._1773 and 1580_._168_._peg_._1779 and 1580_._168_._peg_._1913 and 1580_._168_._peg_._2006 and 1580_._168_._peg_._2132 and 1580_._168_._peg_._2221 and 1580_._168_._peg_._2354 and 1580_._168_._peg_._2355 and 1580_._168_._peg_._2361 and 1580_._168_._peg_._588 and 1580_._168_._peg_._589 and 1580_._168_._peg_._593 and 1580_._168_._peg_._594 and 1580_._168_._peg_._597

131. ATP:guanidinoethyyl-methyl-phosphate phosphotransferase (rxn03046_c), EC 2.7.3.7
   ATP + Guanidinoethyl methyl phosphate <-> ADP + H+ + N'-Phosphoguanidinoethyl methyl phosphate  (cytosol)
   Genes: 1580_._168_._peg_._1015

132. O-Succinylbenzoyl-CoA 1,4-dihydroxy-2-naphthoate-lyase (rxn02898_c), EC 4.1.3.36
   Succinylbenzoyl-CoA -> CoA + 1-4-Dihydroxy-2-naphthoate  (cytosol)
   Genes: 1580_._168_._peg_._158

133. ATP:D-ribose-5-phosphate 1-phosphotransferase (rxn00771_c), EC 2.7.1.18
   ATP + H+ + ribose-5-phosphate <-> ADP + Ribose 1,5-bisphosphate  (cytosol)
   Genes: 1580_._168_._peg_._1871

134. rxn03463 (rxn03463_c), EC 2.4.99.8
   CMP-N-acetylneuraminate + GT1a <-> CMP + H+ + GQ1  (cytosol)
   Genes: 1580_._168_._peg_._2067

135. Acylneuraminyl hydrolase (rxn03465_c), EC 3.2.1.18
   Neu5Ac + GT1b <-> H2O + GQ1  (cytosol)
   Genes: 1580_._168_._peg_._636

136. Lactose galactohydrolase (rxn00816_c), EC 3.2.1.108, 3.2.1.23
   H2O + LACT <-> D-Glucose + Galactose  (cytosol)
   Genes: 1580_._168_._peg_._2529 or 1580_._168_._peg_._2530

137. Maltodextrin glucosidase (maltopentaose) (rxn08934_c)
   H2O + Maltopentaose <-> D-Glucose + Maltotetraose  (cytosol)
   Genes: 1580_._168_._peg_._1284

138. D-Glucose-1-phosphate:D-glucose-1-phosphate 6-phosphotransferase (rxn00013_c), EC 2.7.1.41
   2 H+ + 2 Glucose-1-phosphate <-> D-Glucose + D-glucose-1,6-biphosphate  (cytosol)
   Genes: 1580_._168_._peg_._301 or 1580_._168_._peg_._713 or 1580_._168_._peg_._73

139. Maltodextrin glucosidase (maltohexaose) (rxn08935_c)
   H2O + Maltohexaose <-> D-Glucose + Maltopentaose  (cytosol)
   Genes: 1580_._168_._peg_._1284

140. Maltodextrin glucosidase (maltotetraose) (rxn08933_c)
   H2O + Maltotetraose <-> D-Glucose + Amylotriose  (cytosol)
   Genes: 1580_._168_._peg_._1284

141. D-glucose aldose-ketose-isomerase (rxn00223_c), EC 5.3.1.5
   D-Glucose <-> D-Fructose  (cytosol)
   Genes: 1580_._168_._peg_._1425 or 1580_._168_._peg_._1674

142. ATP:D-fructose 6-phosphotransferase (rxn00547_c), EC 2.7.1.1, 2.7.1.4
   ATP + D-Fructose <-> ADP + H+ + D-fructose-6-phosphate  (cytosol)
   Genes: 1580_._168_._peg_._1079

143. ITP:D-fructose-6-phosphate 1-phosphotransferase (rxn00557_c), EC 2.7.1.11
   ITP + D-fructose-6-phosphate <-> H+ + IDP + D-fructose-1,6-bisphosphate  (cytosol)
   Genes: 1580_._168_._peg_._1127 or 1580_._168_._peg_._1528

144. UTP:D-fructose-6-phosphate 1-phosphotransferase (rxn00556_c), EC 2.7.1.11
   UTP + D-fructose-6-phosphate <-> UDP + H+ + D-fructose-1,6-bisphosphate  (cytosol)
   Genes: 1580_._168_._peg_._1127 or 1580_._168_._peg_._1528

145. ADP:D-fructose-6-phosphate 1-phosphotransferase (rxn04043_c), EC 2.7.1.146
   ADP + D-fructose-6-phosphate <-> AMP + 2 H+ + D-fructose-1,6-bisphosphate  (cytosol)
   Genes: 1580_._168_._peg_._1179 or 1580_._168_._peg_._2160

146. CTP:D-fructose-6-phosphate 1-phosphotransferase (rxn00554_c), EC 2.7.1.11
   CTP + D-fructose-6-phosphate <-> H+ + CDP + D-fructose-1,6-bisphosphate  (cytosol)
   Genes: 1580_._168_._peg_._1127 or 1580_._168_._peg_._1528

147. D-mannose-6-phosphate aldose-ketose-isomerase (rxn00559_c), EC 5.3.1.8
   D-mannose-6-phosphate <-> D-fructose-6-phosphate  (cytosol)
   Genes: 1580_._168_._peg_._2204

148. D-glucose-6-phosphate aldose-ketose-isomerase (rxn00558_c), EC 5.3.1.9
   D-glucose-6-phosphate <-> D-fructose-6-phosphate  (cytosol)
   Genes: 1580_._168_._peg_._1674

149. beta-D-fructose-2,6-bisphosphate 2-phosphohydrolase (rxn00550_c), EC 3.1.3.46
   H2O + D-Fructose 2,6-bisphosphate <-> Phosphate + 2 H+ + D-fructose-6-phosphate  (cytosol)
   Genes: 1580_._168_._peg_._2411